One subsystem of 888746.3 (emmamglass/ProbioticsAndWomensHealth), a genome-scale metabolic model of Streptococcus peroris ATCC 700780: 4 reactions and 3 genes.
The model file names no subsystems; reactions are grouped by the subsystem or pathway that their identifiers have in BiGG, VMH, KEGG or MetaCyc, so a group may be only a fragment of its pathway.
Gene identifiers with a prefix, such as dia:Dtpsy_1592, appear to be sequence matches in KEGG and can belong to other species.

reaction | equation | compartment | EC | gene rule | PMID
cis-1,3-Dichloropropene chlorohydrolase | cis-1,3-Dichloropropene + H2O ⇌ cis-3-Chloro-2-propene-1-ol + H+ + Cl- | cytosol | 3.8.1.5 | dia:Dtpsy_1592 | -
1,2-Dichloroethane halidohydrolase | Dutch liquid + H2O ⇌ 2-Chloroethanol + H+ + Cl- | cytosol | 3.8.1.5 | dia:Dtpsy_1592 | -
trans-1,3-Dichloropropene chlorohydrolase | trans-1,3-Dichloropropene + H2O ⇌ trans-3-Chloro-2-propene-1-ol + H+ + Cl- | cytosol | 3.8.1.5 | dia:Dtpsy_1592 | -
cis-3-Chloro-2-propene-1-ol:NAD+ oxidoreductase | NAD + cis-3-Chloro-2-propene-1-ol ⇌ cis-3-Chloroallyl aldehyde + NADH + H+ | cytosol | 1.1.1.1 | sor:SOR_0187 or spn:SP_1855 | -

Genes: dia:Dtpsy_1592, sor:SOR_0187, spn:SP_1855

Subsystem: Chloroalkane and chloroalkene degradation